One subsystem of NT5045 (franciscozorrilla/melanie_screen_GEMs), a genome-scale metabolic model of an organism or community that the file does not name: 76 reactions and 28 genes.
The model file names no subsystems; reactions are grouped by the subsystem or pathway that their identifiers have in BiGG, VMH, KEGG or MetaCyc, so a group may be only a fragment of its pathway.

- Adenine + H+ + H2O -> Hypoxanthine + Ammonium in the cytosol. Adenine deaminase (EC 3.5.4.2), encoded by NZ_NNSR01000013_1_4.
- Hypoxanthine + 5-Phospho-alpha-D-ribose 1-diphosphate -> IMP + Diphosphate in the cytosol. Hypoxanthine phosphoribosyltransferase (Hypoxanthine) (EC 2.4.2.8), encoded by NZ_NNSR01000046_1_52.
- Deoxyinosine + Phosphate <-> 2-Deoxy-D-ribose 1-phosphate + Hypoxanthine in the cytosol. Purine-nucleoside phosphorylase (Deoxyinosine) (EC 2.4.2.4), no gene assigned.
- Deoxyuridine + Phosphate <-> 2-Deoxy-D-ribose 1-phosphate + Uracil in the cytosol. Deoxyuridine phosphorylase (EC 2.4.2.4), no gene assigned.
- Deoxyguanosine + Phosphate <-> 2-Deoxy-D-ribose 1-phosphate + Guanine in the cytosol. Purine-nucleoside phosphorylase (Deoxyguanosine) (EC 2.4.2.4), no gene assigned.
- Guanine + 5-Phospho-alpha-D-ribose 1-diphosphate -> GMP + Diphosphate in the cytosol. Guanine phosphoribosyltransferase (EC 2.4.2.8), encoded by NZ_NNSR01000046_1_52 or NZ_NNSR01000056_1_28.
- ATP + GMP <-> ADP + GDP in the cytosol. Guanylate kinase (GMP:ATP) (EC 2.7.4.8), encoded by NZ_NNSR01000063_1_41.
- 5,6-dihydrouracil + Nicotinamide adenine dinucleotide <-> H+ + Nicotinamide adenine dinucleotide - reduced + Uracil in the cytosol. Dihydrouracil dehydrogenase (NAD) (EC 1.3.1.1), encoded by NZ_NNSR01000074_1_40.
- 5-Phospho-alpha-D-ribose 1-diphosphate + Uracil -> Diphosphate + UMP in the cytosol. Uracil phosphoribosyltransferase (EC 2.4.2.9), encoded by NZ_NNSR01000023_1_41.
- ATP + UMP <-> ADP + UDP in the cytosol. UMP kinase (EC 2.7.4.4), encoded by NZ_NNSR01000026_1_38 or NZ_NNSR01000063_1_48.
- AMP + ATP <-> 2 ADP in the cytosol. Adenylate kinase (EC 2.7.4.3), encoded by NZ_NNSR01000013_1_59.
- AMP + GTP <-> ADP + GDP in the cytosol. Adentylate kinase (GTP) (EC 2.7.4.4), encoded by NZ_NNSR01000013_1_59.
- Adenosine + ATP -> ADP + AMP + H+ in the cytosol. Adenosine kinase (EC 2.7.1.74), encoded by NZ_NNSR01000013_1_59.
- ADPribose + H2O -> AMP + 2 H+ + Alpha-D-Ribose 5-phosphate in the cytosol. ADPribose diphosphatase (EC 3.6.1.13), encoded by NZ_NNSR01000032_1_43 or NZ_NNSR01000073_1_90.
- Adenine + 5-Phospho-alpha-D-ribose 1-diphosphate -> AMP + Diphosphate in the cytosol. Adenine phosphoribosyltransferase (EC 2.4.2.8), encoded by NZ_NNSR01000056_1_28.
- ATP + H+ + H2O -> ITP + Ammonium in the cytosol. ATP amine hydrolysis (spontaneous) (EC 3.5.4.18), spontaneous (no gene).
- AMP + ITP <-> ADP + IDP in the cytosol. Adentylate kinase (ITP), encoded by NZ_NNSR01000013_1_59.
- H2O + ITP -> H+ + IDP + Phosphate in the cytosol. Nucleoside-triphosphatase (ITP) (EC 3.6.1.5), encoded by NZ_NNSR01000063_1_31.
- H2O + ITP -> H+ + IMP + Diphosphate in the cytosol. Nucleoside triphosphate pyrophosphorylase (itp) (EC 3.6.1.8), encoded by NZ_NNSR01000072_1_107 or NZ_NNSR01000072_1_73.
- Cytosine + H+ + H2O -> Ammonium + Uracil in the cytosol. Cytosine deaminase (EC 3.5.4.1), encoded by NZ_NNSR01000063_1_68.
- ATP + CMP <-> ADP + CDP in the cytosol. Cytidylate kinase (CMP) (EC 2.7.4.25), encoded by NZ_NNSR01000063_1_48.
- CDP + Reduced thioredoxin -> DCDP + H2O + Oxidized thioredoxin in the cytosol. Ribonucleoside-diphosphate reductase (CDP) (EC 1.17.4.1), encoded by NZ_NNSR01000013_1_16.
- ATP + DCMP <-> ADP + DCDP in the cytosol. Cytidylate kinase (dCMP) (EC 2.7.4.25), encoded by NZ_NNSR01000063_1_48.
- ATP + DCDP <-> ADP + DCTP in the cytosol. Nucleoside-diphosphate kinase (ATP:dCDP) (EC 2.7.4.6), no gene assigned.
- DCTP + H2O -> DCMP + H+ + Diphosphate in the cytosol. Nucleoside triphosphate pyrophosphorylase (dctp) (EC 3.6.1.65), encoded by NZ_NNSR01000072_1_73.
- DCMP + H2O -> Deoxycytidine + Phosphate in the cytosol. 5'-nucleotidase (dCMP) (EC 3.1.3.89), encoded by NZ_NNSR01000069_1_123.
- Deoxycytidine + H+ + H2O -> Deoxyuridine + Ammonium in the cytosol. Deoxycytidine deaminase (EC 3.5.4.5), no gene assigned.
- ATP + Deoxyuridine -> ADP + DUMP + H+ in the cytosol. Deoxyuridine kinase (ATP:Deoxyuridine) (EC 2.7.1.21), no gene assigned.
- DUMP + H2O -> Deoxyuridine + Phosphate in the cytosol. 5'-nucleotidase (dUMP) (EC 3.1.3.89), encoded by NZ_NNSR01000069_1_123.
- DUMP + 5,10-Methylenetetrahydrofolate -> 7,8-Dihydrofolate + DTMP in the cytosol. Thymidylate synthase (EC 2.1.1.45), encoded by NZ_NNSR01000040_1_15.
- ATP + DTMP <-> ADP + DTDP in the cytosol. DTMP kinase (EC 2.7.4.9), encoded by NZ_NNSR01000040_1_14.
- ATP + DTDP <-> ADP + DTTP in the cytosol. Nucleoside-diphosphate kinase (ATP:dTDP) (EC 2.7.4.6), no gene assigned.
- DTTP + H2O -> DTMP + H+ + Diphosphate in the cytosol. Nucleoside triphosphate pyrophosphorylase (dttp) (EC 3.6.1.19), encoded by NZ_NNSR01000072_1_73.
- DTMP + H2O -> Phosphate + Thymidine in the cytosol. 5'-nucleotidase (dTMP) (EC 3.1.3.89), encoded by NZ_NNSR01000069_1_123.
- ATP + Thymidine -> ADP + DTMP + H+ in the cytosol. Thymidine kinase (ATP:thymidine) (EC 2.7.1.21), no gene assigned.
- ATP + DUMP <-> ADP + DUDP in the cytosol. Uridylate kinase (dUMP) (EC 2.7.4.9), encoded by NZ_NNSR01000026_1_38 or NZ_NNSR01000063_1_48.
- GTP + H+ + H2O -> Ammonium + XTP in the cytosol. GTP amine hydrolysis (spontaneous), spontaneous (no gene).
- H2O + XTP -> H+ + Diphosphate + Xanthosine 5'-phosphate in the cytosol. Nucleoside triphosphate pyrophosphorylase (xtp) (EC 3.6.1.66), encoded by NZ_NNSR01000072_1_107.
- ATP + GDP <-> ADP + GTP in the cytosol. Nucleoside-diphosphate kinase (ATP:GDP) (EC 2.7.4.6), no gene assigned.
- ATP + UDP <-> ADP + UTP in the cytosol. Nucleoside-diphosphate kinase (ATP:UDP) (EC 2.7.4.6), no gene assigned.
- H2O + UTP -> H+ + Diphosphate + UMP in the cytosol. Nucleoside triphosphate pyrophosphorylase (utp) (EC 3.6.1.8), encoded by NZ_NNSR01000072_1_73.
- Reduced thioredoxin + UTP -> DUTP + H2O + Oxidized thioredoxin in the cytosol. Ribonucleoside triphosphate reductase  UTP (EC 1.17.4.2), encoded by NZ_NNSR01000041_1_44.
- DUTP + H2O -> DUMP + H+ + Diphosphate in the cytosol. DUTP diphosphatase (EC 3.6.1.23), encoded by NZ_NNSR01000016_1_51.
- UTP + Flavodoxin (reduced) - obsolete -> DUTP + H2O + Flavodoxin (oxidized) - obsolete in the cytosol. Ribonucleoside-triphosphate reductase (UTP) (flavodoxin), encoded by NZ_NNSR01000041_1_44 or (NZ_NNSR01000041_1_44 and NZ_NNSR01000041_1_45) or (NZ_NNSR01000041_1_44 and NZ_NNSR01000056_1_2) or (NZ_NNSR01000041_1_44 and NZ_NNSR01000041_1_45 and NZ_NNSR01000056_1_2).
- 2 Flavodoxin reduced + 2 H+ + UTP -> DUTP + 2 Flavodoxin semi oxidized + H2O in the cytosol. Ribonucleoside-triphosphate reductase (UTP) (flavodoxin), encoded by NZ_NNSR01000041_1_44 or (NZ_NNSR01000041_1_44 and NZ_NNSR01000041_1_45) or (NZ_NNSR01000041_1_44 and NZ_NNSR01000056_1_2) or (NZ_NNSR01000041_1_44 and NZ_NNSR01000041_1_45 and NZ_NNSR01000056_1_2).
- ATP + H+ + Nicotinate D-ribonucleotide <-> Deamino-NAD+ + Diphosphate in the cytosol. Nicotinate-nucleotide adenylyltransferase (EC 2.7.7.18), encoded by NZ_NNSR01000072_1_109.
- GTP + H2O -> GDP + H+ + Phosphate in the cytosol. Nucleoside-triphosphatase (GTP) (EC 3.6.5.6), encoded by NZ_NNSR01000063_1_31.
- CTP + H2O -> CDP + H+ + Phosphate in the cytosol. Nucleoside-triphosphatase (CTP) (EC 3.6.1.5), encoded by NZ_NNSR01000063_1_31.
- GTP + H2O -> GMP + H+ + Diphosphate in the cytosol. Nucleoside triphosphate pyrophosphorylase (gtp) (EC 3.6.1.8), encoded by NZ_NNSR01000072_1_73.
- CTP + H2O -> CMP + H+ + Diphosphate in the cytosol. Nucleoside triphosphate pyrophosphorylase (ctp) (EC 3.6.1.8), encoded by NZ_NNSR01000072_1_73.
- ATP + H2O -> AMP + H+ + Diphosphate in the cytosol. Nucleoside triphosphate pyrophosphorylase (atp) (EC 3.6.1.8), encoded by NZ_NNSR01000072_1_73.
- GTP + H2O -> Guanosine + Inorganic triphosphate in the cytosol. Nucleoside triphosphate tripolyhydrolase, encoded by NZ_NNSR01000029_1_12.
- ATP + Guanosine -> ADP + GMP + H+ in the cytosol. Guanosine kinase (EC 2.7.1.73), no gene assigned.
- ADP + Reduced thioredoxin -> DADP + H2O + Oxidized thioredoxin in the cytosol. Ribonucleoside-diphosphate reductase (ADP) (EC 1.17.4.1), encoded by NZ_NNSR01000013_1_16.
- ATP + DAMP <-> ADP + DADP in the cytosol. Deoxyadenylate kinase (EC 2.7.4.3), encoded by NZ_NNSR01000013_1_59 or NZ_NNSR01000026_1_152.
- GDP + Reduced thioredoxin -> DGDP + H2O + Oxidized thioredoxin in the cytosol. Ribonucleoside-diphosphate reductase (GDP) (EC 1.17.4.1), encoded by NZ_NNSR01000013_1_16.
- ATP + DGMP <-> ADP + DGDP in the cytosol. Deoxyguanylate kinase (dGMP:ATP) (EC 2.7.4.8), encoded by NZ_NNSR01000063_1_41.
- Reduced thioredoxin + UDP -> DUDP + H2O + Oxidized thioredoxin in the cytosol. Ribonucleoside-diphosphate reductase (UDP) (EC 1.17.4.1), encoded by NZ_NNSR01000013_1_16.
- ATP + Reduced thioredoxin -> DATP + H2O + Oxidized thioredoxin in the cytosol. Ribonucleoside triphosphate reductase  ATP (EC 1.17.4.2), encoded by NZ_NNSR01000041_1_44.
- DATP + H+ + H2O -> DITP + Ammonium in the cytosol. DATP amine hydrolysis (spontaneous), spontaneous (no gene).
- DITP + H2O -> DIMP + H+ + Diphosphate in the cytosol. Nucleoside triphosphate pyrophosphorylase (ditp) (EC 3.6.1.66), encoded by NZ_NNSR01000072_1_107 or NZ_NNSR01000072_1_73.
- DIMP + H2O -> Deoxyinosine + Phosphate in the cytosol. 5'-nucleotidase (dIMP), encoded by NZ_NNSR01000069_1_123.
- DATP + H2O -> DAMP + H+ + Diphosphate in the cytosol. Nucleoside triphosphate pyrophosphorylase (datp) (EC 3.6.1.19), encoded by NZ_NNSR01000072_1_73 or NZ_NNSR01000073_1_39.
- DAMP + H2O -> Deoxyadenosine + Phosphate in the cytosol. 5'-nucleotidase (dAMP) (EC 3.1.3.89), encoded by NZ_NNSR01000069_1_123.
- ATP + Flavodoxin (reduced) - obsolete -> DATP + H2O + Flavodoxin (oxidized) - obsolete in the cytosol. Ribonucleoside-triphosphate reductase (ATP) (flavodoxin), encoded by NZ_NNSR01000041_1_44 or (NZ_NNSR01000041_1_44 and NZ_NNSR01000041_1_45) or (NZ_NNSR01000041_1_44 and NZ_NNSR01000056_1_2) or (NZ_NNSR01000041_1_44 and NZ_NNSR01000041_1_45 and NZ_NNSR01000056_1_2).
- ATP + 2 Flavodoxin reduced + 2 H+ -> DATP + 2 Flavodoxin semi oxidized + H2O in the cytosol. Ribonucleoside-triphosphate reductase (ATP) (flavodoxin), encoded by NZ_NNSR01000041_1_44 or (NZ_NNSR01000041_1_44 and NZ_NNSR01000041_1_45) or (NZ_NNSR01000041_1_44 and NZ_NNSR01000056_1_2) or (NZ_NNSR01000041_1_44 and NZ_NNSR01000041_1_45 and NZ_NNSR01000056_1_2).
- GTP + Reduced thioredoxin -> DGTP + H2O + Oxidized thioredoxin in the cytosol. Ribonucleoside triphosphate reductase  GTP (EC 1.17.4.2), encoded by NZ_NNSR01000041_1_44.
- DGTP + H2O -> DGMP + H+ + Diphosphate in the cytosol. Nucleoside triphosphate pyrophosphorylase (dgtp) (EC 3.6.1.19), encoded by NZ_NNSR01000072_1_73.
- DGMP + H2O -> Deoxyguanosine + Phosphate in the cytosol. 5'-nucleotidase (dGMP) (EC 3.1.3.89), encoded by NZ_NNSR01000069_1_123.
- DGTP + H2O -> Deoxyguanosine + Inorganic triphosphate in the cytosol. Nucleoside triphosphate tripolyhydrolase (EC 3.1.5.1), encoded by NZ_NNSR01000029_1_12.
- GTP + Flavodoxin (reduced) - obsolete -> DGTP + H2O + Flavodoxin (oxidized) - obsolete in the cytosol. Ribonucleoside-triphosphate reductase (GTP) (flavodoxin), encoded by NZ_NNSR01000041_1_44 or (NZ_NNSR01000041_1_44 and NZ_NNSR01000041_1_45) or (NZ_NNSR01000041_1_44 and NZ_NNSR01000056_1_2) or (NZ_NNSR01000041_1_44 and NZ_NNSR01000041_1_45 and NZ_NNSR01000056_1_2).
- 2 Flavodoxin reduced + GTP + 2 H+ -> DGTP + 2 Flavodoxin semi oxidized + H2O in the cytosol. Ribonucleoside-triphosphate reductase (GTP) (flavodoxin), encoded by NZ_NNSR01000041_1_44 or (NZ_NNSR01000041_1_44 and NZ_NNSR01000041_1_45) or (NZ_NNSR01000041_1_44 and NZ_NNSR01000056_1_2) or (NZ_NNSR01000041_1_44 and NZ_NNSR01000041_1_45 and NZ_NNSR01000056_1_2).
- CTP + Reduced thioredoxin -> DCTP + H2O + Oxidized thioredoxin in the cytosol. Ribonucleoside triphosphate reductase  CTP (EC 1.17.4.2), encoded by NZ_NNSR01000041_1_44.
- CTP + Flavodoxin (reduced) - obsolete -> DCTP + H2O + Flavodoxin (oxidized) - obsolete in the cytosol. Ribonucleoside-triphosphate reductase (CTP) (flavodoxin), encoded by NZ_NNSR01000041_1_44 or (NZ_NNSR01000041_1_44 and NZ_NNSR01000041_1_45) or (NZ_NNSR01000041_1_44 and NZ_NNSR01000056_1_2) or (NZ_NNSR01000041_1_44 and NZ_NNSR01000041_1_45 and NZ_NNSR01000056_1_2).
- CTP + 2 Flavodoxin reduced + 2 H+ -> DCTP + 2 Flavodoxin semi oxidized + H2O in the cytosol. Ribonucleoside-triphosphate reductase (CTP) (flavodoxin), encoded by NZ_NNSR01000041_1_44 or (NZ_NNSR01000041_1_44 and NZ_NNSR01000041_1_45) or (NZ_NNSR01000041_1_44 and NZ_NNSR01000056_1_2) or (NZ_NNSR01000041_1_44 and NZ_NNSR01000041_1_45 and NZ_NNSR01000056_1_2).
- 5-Phospho-alpha-D-ribose 1-diphosphate + Xanthine -> Diphosphate + Xanthosine 5'-phosphate in the cytosol. Xanthine phosphoribosyltransferase (EC 2.4.2.8), encoded by NZ_NNSR01000074_1_35.

Genes: NZ_NNSR01000013_1_4, NZ_NNSR01000013_1_59, NZ_NNSR01000032_1_43, NZ_NNSR01000073_1_90, NZ_NNSR01000056_1_28, NZ_NNSR01000063_1_68, NZ_NNSR01000063_1_48, NZ_NNSR01000026_1_152, NZ_NNSR01000063_1_41, NZ_NNSR01000040_1_14, NZ_NNSR01000074_1_40, NZ_NNSR01000016_1_51, NZ_NNSR01000046_1_52, NZ_NNSR01000072_1_109, NZ_NNSR01000069_1_123, NZ_NNSR01000063_1_31, NZ_NNSR01000072_1_73, NZ_NNSR01000072_1_107, NZ_NNSR01000073_1_39, NZ_NNSR01000029_1_12, NZ_NNSR01000013_1_16, NZ_NNSR01000041_1_44, NZ_NNSR01000041_1_45, NZ_NNSR01000056_1_2, NZ_NNSR01000040_1_15, NZ_NNSR01000026_1_38, NZ_NNSR01000023_1_41, NZ_NNSR01000074_1_35

Subsystem: Nucleotide Salvage Pathway